Model Exported from COBRA Toolbox (emilpaulitz/PCM): Purine metabolism
Organism: an organism or community that the file does not name
57 reactions and 17 genes.

1. 1-(5'-phosphoribosyl)-5-amino-4-(N-succinocarboxamide)-imidazole AMP-lyase, EC 4.3.2.2
   (2S)-2-[5-amino-1-(5-O-phosphonato-beta-D-ribosyl)imidazole-4-carboxamido]succinate => 5-amino-1-(5-phospho-D-ribosyl)imidazole-4-carboxamide + Fumarate  (chloroplast)
   Genes: ATAre_1_1G41030

2. 1-(5'-phosphoribosyl)-5-amino-4-(N-succinocarboxamide)-imidazole AMP-lyase, EC 4.3.2.2
   (2S)-2-[5-amino-1-(5-O-phosphonato-beta-D-ribosyl)imidazole-4-carboxamido]succinate => 5-amino-1-(5-phospho-D-ribosyl)imidazole-4-carboxamide + Fumarate  (chloroplast)
   Genes: ATAre_1_4G25660

3. IMP_L-Aspartate ligase, EC 6.3.4.4
   Aspartate + Inosine 5-Monophosphate + Guanosine triphosphate => Orthophosphate + 2 H+, proton + adenylo-succinate + Guanosine diphosphate  (chloroplast)
   Genes: ATAre_1_3G52480

4. AMP aminohydrolase
   Adenosine 5-monophosphate + H2O, water + H+, proton => Inosine 5-Monophosphate + Ammonia  (chloroplast)
   Note: Evidence and GPR from Uniprot or BRENDA

5. IMP 1,2-hydrolase (decyclizing), EC 3.5.4.10
   H2O, water + Inosine 5-Monophosphate => 5-Formamidoimidazole-4-carboxamide ribotide  (chloroplast)
   Genes: ATAre_1_2G33330

6. IMP 1,2-hydrolase (decyclizing) (reversible), EC 3.5.4.10
   5-Formamidoimidazole-4-carboxamide ribotide => H2O, water + Inosine 5-Monophosphate  (chloroplast)
   Genes: ATAre_1_2G33330

7. ATP pyrophosphohydrolase
   H2O, water + Adenosine 5-triphosphate => Adenosine 5-monophosphate + Diphosphate, Pyrophosphate + H+, proton  (chloroplast)

8. ATP:AMP phosphotransferase, EC 2.7.4.3
   Adenosine 5-monophosphate + Adenosine 5-triphosphate => 2 Adenosine 5-diphosphate  (chloroplast)
   Genes: ATAre_1_5G35080

9. ATP:AMP phosphotransferase (reversible), EC 2.7.4.3
   2 Adenosine 5-diphosphate => Adenosine 5-monophosphate + Adenosine 5-triphosphate  (chloroplast)
   Genes: ATAre_1_5G35080

10. ATP:GDP phosphotransferase, EC 2.7.4.6
   Adenosine 5-triphosphate + Guanosine diphosphate => Adenosine 5-diphosphate + Guanosine triphosphate  (chloroplast)
   Genes: ATAre_1_5G61000

11. ATP:nucleoside-diphosphate phosphotransferase (reversible), EC 2.7.4.6
   Adenosine 5-diphosphate + Nucleoside triphosphate => Adenosine 5-triphosphate + H+, proton + NDP  (chloroplast)
   Genes: ATAre_1_5G61000

12. ATP:nucleoside-diphosphate phosphotransferase, EC 2.7.4.6
   Adenosine 5-triphosphate + H+, proton + NDP => Adenosine 5-diphosphate + Nucleoside triphosphate  (chloroplast)
   Genes: ATAre_1_5G61000

13. ATP:GMP phosphotransferase (reversible)
   Adenosine 5-diphosphate + 2 H+, proton + Guanosine diphosphate => Adenosine 5-triphosphate + GMP  (chloroplast)
   Note: Imported from aragem model, gpr from Uniprot

14. ATP:GMP phosphotransferase
   Adenosine 5-triphosphate + GMP => Adenosine 5-diphosphate + 2 H+, proton + Guanosine diphosphate  (chloroplast)
   Note: Imported from aragem model, gpr from Uniprot

15. ATP:IDP phosphotransferase (reversible), EC 2.7.4.6
   Adenosine 5-diphosphate + ITP => Adenosine 5-triphosphate + H+, proton + IDP  (chloroplast)
   Genes: ATAre_1_5G61000

16. ATP:GTP 3'-diphosphotransferase
   Adenosine 5-triphosphate + Guanosine triphosphate => Adenosine 5-monophosphate + Guanosine 3'-diphosphate 5'-triphosphate  (chloroplast)
   Genes: ATAre_1_1G48720
   Note: Imported from aragem model, gpr from Uniprot

17. ATP:GTP 3'-diphosphotransferase
   Adenosine 5-triphosphate + Guanosine triphosphate => Adenosine 5-monophosphate + Guanosine 3'-diphosphate 5'-triphosphate  (chloroplast)
   Genes: ATAre_1_3G22950
   Note: Imported from aragem model, gpr from Uniprot

18. ATP:adenylylsulfate 3'-phosphotransferase
   Adenosine 5-triphosphate + 3 H+, proton + Adenosine 5-phosphosulfate => Adenosine 5-diphosphate + 3'-Phosphoadenylyl sulfate  (chloroplast)
   Genes: ATAre_1_2G15270
   Note: Imported from aragem model, gpr from Uniprot

19. ATP:dAMP phosphotransferase (reversible)
   Adenosine 5-diphosphate + dADP => Adenosine 5-triphosphate + dAMP  (chloroplast)
   Genes: ATAre_1_5G35080

20. ATP:IDP phosphotransferase, EC 2.7.4.6
   Adenosine 5-triphosphate + H+, proton + IDP => Adenosine 5-diphosphate + ITP  (chloroplast)
   Genes: ATAre_1_5G61000

21. ATP:dAMP phosphotransferase (reversible)
   Adenosine 5-diphosphate + dADP => Adenosine 5-triphosphate + dAMP  (chloroplast)
   Genes: ATAre_1_5G46060

22. ATP:dADP phosphotransferase, EC 2.7.4.6
   Adenosine 5-triphosphate + dADP => Adenosine 5-diphosphate + dATP  (chloroplast)
   Genes: ATAre_1_5G61000

23. ATP:dIDP phosphotransferase (reversible)
   Adenosine 5-diphosphate + dITP => Adenosine 5-triphosphate + H+, proton + dIDP  (chloroplast)
   Genes: ATAre_1_5G61000

24. ATP:guanosine 5'-phosphotransferase
   Adenosine 5-triphosphate + H+, proton + Guanosine => Adenosine 5-diphosphate + GMP  (chloroplast)
   Note: Evidence and GPR from Uniprot or BRENDA

25. xanthosine-5'-phosphate:ammonia ligase (AMP-forming)
   Adenosine 5-triphosphate + Xanthosine 5'-phosphate + Ammonia => Adenosine 5-monophosphate + Diphosphate, Pyrophosphate + 2 H+, proton + GMP  (chloroplast)
   Note: Evidence and GPR from Uniprot or BRENDA

26. 5-phosphoribosylamine:diphosphate phospho-alpha-D-ribosyltransferase (glutamate-amidating), EC 2.4.2.14
   Diphosphate, Pyrophosphate + Glutamate + 5-phospho-beta-D-ribosylaminium => H2O, water + Glutamine + 5-Phosphoribosyl 1-pyrophosphate  (chloroplast)
   Genes: ATAre_1_2G16350

27. (S)-ureidoglycolate amidohydrolase (decarboxylating)
   H2O, water + 2 H+, proton + (S)-Ureidoglycolate => Glyoxylate + CO2, carbon dioxide + 2 Ammonia  (chloroplast)
   Note: Evidence and GPR from Uniprot or BRENDA

28. 1-(5-phospho-D-ribosyl)-5-amino-4-imidazolecarboxylate carboxy-lyase (reversible), EC 4.1.1.21
   5-Aminoimidazole ribonucleotide + CO2, carbon dioxide => H+, proton + 5-amino-1-(5-phosphonato-D-ribosyl)imidazolium-4-carboxylate  (chloroplast)
   Genes: ATAre_1_2G35900

29. D-Ribose 1,5-phosphomutase (reversible)
   2 H+, proton + D-Ribose 5-phosphate => alpha-D-Ribose 1-phosphate  (chloroplast)
   Genes: ATAre_1_5G49760

30. D-Ribose 1,5-phosphomutase
   alpha-D-Ribose 1-phosphate => 2 H+, proton + D-Ribose 5-phosphate  (chloroplast)
   Genes: ATAre_1_5G49760

31. IMP:NAD+ oxidoreductase
   H2O, water + H+, proton + Inosine 5-Monophosphate + NAD+ => NADH + Xanthosine 5'-phosphate  (chloroplast)
   Note: Evidence and GPR from Uniprot or BRENDA

32. IMP:NAD+ oxidoreductase (reversible)
   NADH + Xanthosine 5'-phosphate => H2O, water + H+, proton + Inosine 5-Monophosphate + NAD+  (chloroplast)
   Note: Evidence and GPR from Uniprot or BRENDA

33. ADP-ribose ribophosphohydrolase
   H2O, water + ADP-ribose => Adenosine 5-monophosphate + 4 H+, proton + D-Ribose 5-phosphate  (chloroplast)
   Genes: ATAre_1_2G40280
   Note: Imported from aragem model, gpr from Uniprot

34. adenosine aminohydrolase
   H2O, water + H+, proton + Adenosine => Inosine + Ammonia  (chloroplast)
   Note: Evidence and GPR from Uniprot or BRENDA

35. inosine ribohydrolase
   H2O, water + Inosine => Hypoxanthine + D-Ribose  (chloroplast)
   Note: Evidence and GPR from Uniprot or BRENDA

36. inosine:phosphate alpha-D-ribosyltransferase
   Orthophosphate + 2 H+, proton + Inosine => Hypoxanthine + alpha-D-Ribose 1-phosphate  (chloroplast)
   Note: Evidence and GPR from Uniprot or BRENDA

37. adenosine:phosphate alpha-D-ribosyltransferase (reversible)
   Adenine + alpha-D-Ribose 1-phosphate => Orthophosphate + 2 H+, proton + Adenosine  (chloroplast)
   Note: Evidence and GPR from Uniprot or BRENDA

38. adenosine:phosphate alpha-D-ribosyltransferase
   Orthophosphate + 2 H+, proton + Adenosine => Adenine + alpha-D-Ribose 1-phosphate  (chloroplast)
   Note: Evidence and GPR from Uniprot or BRENDA

39. ATP:dGDP phosphotransferase
   Adenosine 5-triphosphate + H+, proton + dGDP => Adenosine 5-diphosphate + dGTP  (chloroplast)
   Genes: ATAre_1_5G61000

40. guanosine:phosphate alpha-D-ribosyltransferase
   Orthophosphate + 2 H+, proton + Guanosine => Guanine + alpha-D-Ribose 1-phosphate  (chloroplast)
   Note: Evidence and GPR from Uniprot or BRENDA

41. allantoate amidinohydrolase (decarboxylating)
   H2O, water + H+, proton + Allantoate => (S)-Ureidoglycine + CO2, carbon dioxide + Ammonia  (chloroplast)
   Note: Evidence and GPR from Uniprot or BRENDA

42. ureidoglycine aminohydrolase;
   H2O, water + H+, proton + (S)-Ureidoglycine => (S)-Ureidoglycolate + Ammonia  (chloroplast)
   Note: Evidence and GPR from Uniprot or BRENDA

43. ATP:dIDP phosphotransferase
   Adenosine 5-triphosphate + H+, proton + dIDP => Adenosine 5-diphosphate + dITP  (chloroplast)
   Genes: ATAre_1_5G61000

44. 1-(5-phospho-D-ribosyl)-5-amino-4-imidazolecarboxylate carboxy-lyase, EC 4.1.1.21
   H+, proton + 5-amino-1-(5-phosphonato-D-ribosyl)imidazolium-4-carboxylate => 5-Aminoimidazole ribonucleotide + CO2, carbon dioxide  (chloroplast)
   Genes: ATAre_1_2G35900

45. ADP-ribose ribophosphohydrolase
   H2O, water + ADP-ribose => Adenosine 5-monophosphate + 4 H+, proton + D-Ribose 5-phosphate  (chloroplast)
   Genes: ATAre_1_4G19010
   Note: Imported from aragem model, gpr from Uniprot

46. 5-phosphoribosylamine:diphosphate phospho-alpha-D-ribosyltransferase (glutamate-amidating) (reversible), EC 2.4.2.14
   H2O, water + Glutamine + 5-Phosphoribosyl 1-pyrophosphate => Diphosphate, Pyrophosphate + Glutamate + 5-phospho-beta-D-ribosylaminium  (chloroplast)
   Genes: ATAre_1_2G16350

47. 5-phosphoribosylamine:diphosphate phospho-alpha-D-ribosyltransferase (glutamate-amidating), EC 2.4.2.14
   Diphosphate, Pyrophosphate + Glutamate + 5-phospho-beta-D-ribosylaminium => H2O, water + Glutamine + 5-Phosphoribosyl 1-pyrophosphate  (chloroplast)
   Genes: ATAre_1_4G41440

48. 5-phosphoribosylamine:diphosphate phospho-alpha-D-ribosyltransferase (glutamate-amidating) (reversible), EC 2.4.2.14
   H2O, water + Glutamine + 5-Phosphoribosyl 1-pyrophosphate => Diphosphate, Pyrophosphate + Glutamate + 5-phospho-beta-D-ribosylaminium  (chloroplast)
   Genes: ATAre_1_4G41440

49. 5-phosphoribosylamine:diphosphate phospho-alpha-D-ribosyltransferase (glutamate-amidating), EC 2.4.2.14
   Diphosphate, Pyrophosphate + Glutamate + 5-phospho-beta-D-ribosylaminium => H2O, water + Glutamine + 5-Phosphoribosyl 1-pyrophosphate  (chloroplast)
   Genes: ATAre_1_4G45370

50. 5-phosphoribosylamine:diphosphate phospho-alpha-D-ribosyltransferase (glutamate-amidating) (reversible), EC 2.4.2.14
   H2O, water + Glutamine + 5-Phosphoribosyl 1-pyrophosphate => Diphosphate, Pyrophosphate + Glutamate + 5-phospho-beta-D-ribosylaminium  (chloroplast)
   Genes: ATAre_1_4G45370

51. rxn01375
   H2O, water + ADP-ribose => Adenosine 5-monophosphate + 2 H+, proton + alpha-D-Ribose 1-phosphate  (chloroplast)
   Genes: ATAre_1_4G19010
   Note: Imported from aragem model, gpr from Uniprot

52. allantoate amidinohydrolase
   H2O, water + Allantoate => Urea + (S)-Ureidoglycolate  (chloroplast)
   Note: Evidence and GPR from Uniprot or BRENDA

53. (S)-allantoin amidohydrolase
   H2O, water + (S)-Allantoin => Allantoate  (chloroplast)
   Note: Evidence and GPR from Uniprot or BRENDA

54. ATP:dAMP phosphotransferase
   Adenosine 5-triphosphate + dAMP => Adenosine 5-diphosphate + dADP  (chloroplast)
   Genes: ATAre_1_5G35080

55. ATP:dAMP phosphotransferase
   Adenosine 5-triphosphate + dAMP => Adenosine 5-diphosphate + dADP  (chloroplast)
   Genes: ATAre_1_5G46060

56. N6-(1,2-dicarboxyethyl)AMP AMP-lyase (fumarate-forming), EC 4.3.2.2
   adenylo-succinate => Adenosine 5-monophosphate + Fumarate  (chloroplast)
   Genes: ATAre_1_1G41030

57. N6-(1,2-dicarboxyethyl)AMP AMP-lyase (fumarate-forming), EC 4.3.2.2
   adenylo-succinate => Adenosine 5-monophosphate + Fumarate  (chloroplast)
   Genes: ATAre_1_4G25660